Pathway: Glycerophospholipid metabolism - Sulfitobacter sp. JL08
KEGG pathway suli00564
Organism: Sulfitobacter sp. JL08 (Prokaryotes > Bacteria > Alphaproteobacteria > Sulfitobacter)
Genes are placed on KEGG's reference pathway by orthology. The organism may not use every step.
Class: Metabolism > Lipid metabolism

Phosphatidylethanolamine (PE) biosynthesis, PA => PS => PE (module M00093, complete in this genome):
1. Phosphatidate => CDP-diacylglycerol. CTP + Phosphatidate <=> Diphosphate + CDP-diacylglycerol (R01799, EC 2.7.7.41). Catalysed by phosphatidate cytidylyltransferase: C1J05_09445.
2. CDP-diacylglycerol => Phosphatidylserine. CDP-diacylglycerol + L-Serine <=> CMP + Phosphatidylserine (R01800, EC 2.7.8.8). Catalysed by CDP-diacylglycerol---serine O-phosphatidyltransferase: pssA (C1J05_17035).
3. Phosphatidylserine => Phosphatidylethanolamine. Phosphatidylserine <=> Phosphatidylethanolamine + CO2 (R02055, EC 4.1.1.65). Catalysed by phosphatidylserine decarboxylase: C1J05_17040.

Further reactions:
- 1,2-Diacyl-sn-glycerol => Phosphatidate. ATP + 1,2-Diacyl-sn-glycerol <=> ADP + Phosphatidate (R02240, EC 2.7.1.107). Catalysed by diacylglycerol kinase (ATP): C1J05_04510.
- sn-Glycero-3-phosphocholine => sn-Glycerol 3-phosphate + Choline. sn-Glycero-3-phosphocholine + H2O <=> Choline + sn-Glycerol 3-phosphate (R01030, EC 3.1.4.46). Catalysed by glycerophosphoryl diester phosphodiesterase: C1J05_15600.
- sn-Glycerol 3-phosphate <=> Glycerone phosphate. sn-Glycerol 3-phosphate + NAD+ <=> Glycerone phosphate + NADH + H+ (R00842, EC 1.1.1.94). Catalysed by glycerol-3-phosphate dehydrogenase (NAD(P)+): C1J05_20820.
- 1-Acyl-sn-glycerol 3-phosphate => Phosphatidate. Phosphatidate + CoA <=> 1-Acyl-sn-glycerol 3-phosphate + Acyl-CoA (R02241, EC 2.3.1.51). Catalysed by 1-acyl-sn-glycerol-3-phosphate acyltransferase: C1J05_18170.
- sn-Glycerol 3-phosphate <=> Glycerone phosphate. sn-Glycerol 3-phosphate + NADP+ <=> Glycerone phosphate + NADPH + H+ (R00844, EC 1.1.1.94). Catalysed by glycerol-3-phosphate dehydrogenase (NAD(P)+): C1J05_20820.
- sn-Glycerol 3-phosphate <=> Glycerone phosphate. sn-Glycerol 3-phosphate + FAD <=> Glycerone phosphate + FADH2 (R00848, EC 1.1.5.3). Catalysed by glycerol-3-phosphate dehydrogenase: C1J05_00210, C1J05_07640.
- sn-Glycerol 3-phosphate => 1-Acyl-sn-glycerol 3-phosphate. sn-Glycerol 3-phosphate + Acyl-CoA <=> 1-Acyl-sn-glycerol 3-phosphate + CoA (R00851, EC 2.3.1.15). Catalysed by glycerol-3-phosphate O-acyltransferase: C1J05_18025.
- sn-Glycerol 3-phosphate => 1-Acyl-sn-glycerol 3-phosphate. Acyl phosphate + sn-Glycerol 3-phosphate <=> 1-Acyl-sn-glycerol 3-phosphate + Orthophosphate (R12241, EC 2.3.1.275). Catalysed by acyl phosphate:glycerol-3-phosphate acyltransferase: plsY (C1J05_18430).
- sn-Glycero-3-phosphoethanolamine => Ethanolamine + sn-Glycerol 3-phosphate. sn-Glycero-3-phosphoethanolamine + H2O <=> Ethanolamine + sn-Glycerol 3-phosphate (R01470, EC 3.1.4.46). Catalysed by glycerophosphoryl diester phosphodiesterase: C1J05_15600.
- CDP-diacylglycerol => Phosphatidylglycerophosphate. CDP-diacylglycerol + sn-Glycerol 3-phosphate <=> CMP + Phosphatidylglycerophosphate (R01801, EC 2.7.8.5). Catalysed by CDP-diacylglycerol---glycerol-3-phosphate 3-phosphatidyltransferase: pgsA (C1J05_18485).
- Phosphatidylglycerophosphate => Phosphatidylglycerol. Phosphatidylglycerophosphate + H2O <=> Phosphatidylglycerol + Orthophosphate (R02029, EC 3.1.3.27). Catalysed by phosphatidylglycerophosphatase A: C1J05_09680.
- Phosphatidylglycerol => Cardiolipin. 2 Phosphatidylglycerol <=> Cardiolipin + Glycerol (R07390, EC 2.7.8.-). Catalysed by cardiolipin synthase A/B: cls (C1J05_17785), cls (C1J05_07740).
- Phosphatidylglycerol => Cardiolipin. Phosphatidylglycerol + Phosphatidylethanolamine <=> Cardiolipin + Ethanolamine (R11062, EC 2.7.8.-). Catalysed by cardiolipin synthase C: C1J05_04275, C1J05_10650, C1J05_17805, C1J05_20185.
- CDP-diacylglycerol => Phosphatidylcholine. CDP-diacylglycerol + Choline <=> CMP + Phosphatidylcholine (R05794, EC 2.7.8.24). Catalysed by phosphatidylcholine synthase: C1J05_15530.

Other genes on the map:
- C1J05_01610: hypothetical protein [K01048; EC 3.1.1.5]
- C1J05_14380: alpha/beta hydrolase [K01048; EC 3.1.1.5]

Modules complete in this genome:
- Phosphatidylethanolamine (PE) biosynthesis, PA => PS => PE (M00093)
